One subsystem of KBase model GCF_000235605.1, a genome-scale metabolic model of Desulfosporosinus orientis DSM 765: 7 reactions and 4 genes.
The model file names no subsystems; reactions are grouped by the subsystem or pathway that their identifiers have in BiGG, VMH, KEGG or MetaCyc, so a group may be only a fragment of its pathway.

1. Undecaprenyl-diphosphate phosphohydrolase, EC 3.6.1.27
   H2O + Bactoprenyl diphosphate => Phosphate + 2 H+ + Undecaprenylphosphate  (cytosol)
   Genes: DESOR_RS02575

2. UDPMurAc(oyl-L-Ala-D-gamma-Glu-L-Lys-D-Ala-D-Ala):undecaprenyl-phosphate phospho-N-acetylmuramoyl-pentapeptide-transferase, EC 2.7.8.13
   Undecaprenylphosphate + UDPMurAc(oyl-L-Ala-D-gamma-Glu-L-Lys-D-Ala-D-Ala) <=> UMP + MurAc(oyl-L-Ala-D-gamma-Glu-L-Lys-D-Ala-D-Ala)-diphospho- undecaprenol  (cytosol)
   Genes: DESOR_RS23185

3. UDP-N-acetylmuramoyl-L-alanyl-gamma-D-glutamyl-meso-2,6-diaminopimeloyl-D-alanyl-D-alanine:undecaprenyl-phosphate phospho-N-acetylmuramoyl-pentapeptide-transferase, EC 2.7.8.13
   Undecaprenylphosphate + UDP-N-acetylmuramoyl-L-alanyl-D-glutamyl-6-carboxy-L-lysyl-D-alanyl- D-alanine <=> UMP + Undecaprenyl-diphospho-N-acetylmuramoyl-L-alanyl-D-glutamyl-meso-2-6-diaminopimeloyl-D-alanyl-D-alanine  (cytosol)
   Genes: DESOR_RS23185

4. UDP-N-acetyl-D-glucosamine:undecaprenyl-diphospho-N-acetylmuramoyl-L-alanyl-gamma-D-glutamyl-meso-2,6-diaminopimeloyl-D-alanyl-D-alanine 4-beta-N-acetylglucosaminlytransferase, EC 2.4.1.227
   UDP-N-acetylglucosamine + Undecaprenyl-diphospho-N-acetylmuramoyl-L-alanyl-D-glutamyl-meso-2-6-diaminopimeloyl-D-alanyl-D-alanine <=> UDP + Undecaprenyl-diphospho-N-acetylmuramoyl--N-acetylglucosamine-L-ala-D-glu-meso-2-6-diaminopimeloyl-D-ala-D-ala  (cytosol)
   Genes: DESOR_RS23165

5. Undecaprenyl-diphospho-N-acetylmuramoyl-(N-acetylglucosamine)-, EC 6.3.1.2
   ATP + NH3 + Undecaprenyl-diphospho-N-acetylmuramoyl--N-acetylglucosamine-L-ala-D-glu-meso-2-6-diaminopimeloyl-D-ala-D-ala => ADP + Phosphate + H+ + Undecaprenyl-diphospho-N-acetylmuramoyl-(N-acetylglucosamine)-L-alanyl-D-glutaminyl-meso-2,6-diaminopimeloyl-D-alanyl-D-alanine  (cytosol)
   Genes: DESOR_RS04320

6. UDP-N-acetyl-D-glucosamine:N-acetyl-alpha-D-muramyl(oyl-L-Ala-gamma-D-Glu-L-Lys-D-Ala-D-Ala)-diphosphoundecaprenol 4-beta-N-acetylglucosaminlytransferase, EC 2.4.1.227
   UDP-N-acetylglucosamine + MurAc(oyl-L-Ala-D-gamma-Glu-L-Lys-D-Ala-D-Ala)-diphospho- undecaprenol <=> UDP + Undecaprenyl-diphospho-N-acetylmuramoyl-(N-acetylglucosamine)-L-alanyl-gamma-D-glutamyl-L-lysyl-D-alanyl-D-alanine  (cytosol)
   Genes: DESOR_RS23165

7. Undecaprenyl-diphospho-N-acetylmuramoyl-(N-acetylglucosamine)-L-alanyl-gamma-D-glutamyl-L-lysyl-D-alanyl-D-alanine:ammonia ligase (ADP-forming), EC 6.3.5.-
   ATP + NH3 + Undecaprenyl-diphospho-N-acetylmuramoyl-(N-acetylglucosamine)-L-alanyl-gamma-D-glutamyl-L-lysyl-D-alanyl-D-alanine => ADP + Phosphate + H+ + Undecaprenyl-diphospho-N-acetylmuramoyl-(N-acetylglucosamine)-L-alanyl-D-isoglutaminyl-L-lysyl-D-alanyl-D-alanine  (cytosol)
   Genes: DESOR_RS04320

Genes: DESOR_RS23165, DESOR_RS23185, DESOR_RS04320, DESOR_RS02575

Subsystem: Peptidoglycan biosynthesis